A KEGG organism pathway
Organism: Tetragenococcus halophilus YJ1 (Prokaryotes > Bacteria > Bacilli > Tetragenococcus)
The steps and any description are KEGG's general ones. This genome's genes are matched to them by orthology.

## Reactions
  2-Methoxy-6-all-trans-polyprenyl-1,4-benzoquinol => 5-Methoxy-2-methyl-3-(all-trans-polyprenyl)benzene-1,4-diol. S-Adenosyl-L-methionine + 2-Methoxy-6-all-trans-polyprenyl-1,4-benzoquinol <=> S-Adenosyl-L-homocysteine + 5-Methoxy-2-methyl-3-(all-trans-polyprenyl)benzene-1,4-diol (R09737, EC 2.1.1.201). Catalysed by demethylmenaquinone methyltransferase / 2-methoxy-6-polyprenyl-1,4-benzoquinol methylase: GLW17_09205.
  1,4-Dihydroxy-2-naphthoate + all-trans-Polyprenyl diphosphate => Demethylmenaquinol. all-trans-Polyprenyl diphosphate + 1,4-Dihydroxy-2-naphthoate <=> Demethylmenaquinol + Diphosphate + CO2 (R10757, EC 2.5.1.74). Catalysed by 1,4-dihydroxy-2-naphthoate polyprenyltransferase: GLW17_07310, menA (GLW17_06435).
  Demethylmenaquinol => Menaquinol. Demethylmenaquinol + S-Adenosyl-L-methionine <=> Menaquinol + S-Adenosyl-L-homocysteine (R09736, EC 2.1.1.163). Catalysed by demethylmenaquinone methyltransferase / 2-methoxy-6-polyprenyl-1,4-benzoquinol methylase: GLW17_09205.
  Phylloquinone => Phylloquinol. Phylloquinone + NADH + H+ <=> Phylloquinol + NAD+ (R03816, EC 1.6.5.2). Catalysed by NAD(P)H dehydrogenase (quinone): GLW17_10165.
  Menaquinone => Menaquinol. Menaquinone + H+ + NADH <=> Menaquinol + NAD+ (R02964, EC 1.6.5.2). Catalysed by NAD(P)H dehydrogenase (quinone): GLW17_10165.
  2-Polyprenyl-6-methoxy-1,4-benzoquinone + S-Adenosyl-L-methionine <=> 2-Polyprenyl-3-methyl-6-methoxy-1,4-benzoquinone + S-Adenosyl-L-homocysteine (R08774). Catalysed by demethylmenaquinone methyltransferase / 2-methoxy-6-polyprenyl-1,4-benzoquinol methylase: GLW17_09205.

This pathway is Ubiquinone and other terpenoid-quinone biosynthesis - Tetragenococcus halophilus YJ1.
KEGG pathway tey00130
Class: Metabolism > Metabolism of cofactors and vitamins

Ubiquinone (UQ), also called coenzyme Q, and plastoquinone (PQ) are electron carriers in oxidative phosphorylation and photosynthesis, respectively. The quinoid nucleus of ubiquinone is derived from the shikimate pathway; 4-hydroxybenzoate is directly formed from chorismate in bacteria, while it can be formed from either chorismate or tyrosine in yeast. The following biosynthesis of terpenoid moiety involves reactions of prenylation, decarboxylation, and three hydroxylations alternating with three methylations. The order of these reactions are somewhat different between bacteria and yeast. Phylloquinone (vitamin K1), menaquinone (vitamin K2), and tocopherol (vitamin E) are fat-soluble vitamins. Phylloquinone is a compound present in all photosynthetic plants serving as a cofactor for photosystem I-mediated electron transport. Menaquinone is an obligatory component of the electron-transfer pathway in bacteria.
